One subsystem of model_WT_Acetone_iML1515 (anicetdji/metabolic-modelling), a genome-scale metabolic model of Escherichia coli str. K-12 substr. MG1655: 72 reactions and 59 genes.
The model file names no subsystems; reactions are grouped by the subsystem or pathway that their identifiers have in BiGG, VMH, KEGG or MetaCyc, so a group may be only a fragment of its pathway.

1. 3-hydroxybenzoyl-CoA thioesterase
   3-hydroxybenzoyl-CoA + H2O => 3-Hydroxybenzoate + Coenzyme A  (cytosol)
   Genes: entH

2. Enterobacterial common antigen transferase (flippase, cytoplasm to periplasm)
   Undecaprenyl-diphospho N-acetylglucosamine-N-acetylmannosaminuronate-N-acetamido-4,6-dideoxy-D-galactose [cytosol] => Undecaprenyl-diphospho N-acetylglucosamine-N-acetylmannosaminuronate-N-acetamido-4,6-dideoxy-D-galactose [periplasm]
   Genes: wzxE

3. Enterobacterial common antigen polymerase (periplasm)
   2 Undecaprenyl-diphospho N-acetylglucosamine-N-acetylmannosaminuronate-N-acetamido-4,6-dideoxy-D-galactose => (enterobacterial common antigen)x2 undecaprenyl-diphosphate + H+ + Undecaprenyl diphosphate  (periplasm)
   Genes: wzzE and wzyE

4. Enterobacterial common antigen polymerase (periplasm)
   (enterobacterial common antigen)x2 undecaprenyl-diphosphate + Undecaprenyl-diphospho N-acetylglucosamine-N-acetylmannosaminuronate-N-acetamido-4,6-dideoxy-D-galactose => (enterobacterial common antigen)x3 undecaprenyl-diphosphate + H+ + Undecaprenyl diphosphate  (periplasm)
   Genes: wzzE and wzyE

5. Enterobacterial common antigen polymerase (periplasm)
   (enterobacterial common antigen)x3 undecaprenyl-diphosphate + Undecaprenyl-diphospho N-acetylglucosamine-N-acetylmannosaminuronate-N-acetamido-4,6-dideoxy-D-galactose => (enterobacterial common antigen)x4 undecaprenyl-diphosphate + H+ + Undecaprenyl diphosphate  (periplasm)
   Genes: wzzE and wzyE

6. Enterobacterial common antigen (x4) O-antigen ligase (periplasm)
   Core oligosaccharide lipid A + (enterobacterial common antigen)x4 undecaprenyl-diphosphate => (enterobacterial common antigen)x4 core oligosaccharide lipid A + H+ + Undecaprenyl diphosphate  (periplasm)
   Genes: waaL

7. Enterobacterial common antigen (x4) core oligosaccharide lipid A transport via ABC system (periplasm to extracellular)
   ATP [cytosol] + (enterobacterial common antigen)x4 core oligosaccharide lipid A [periplasm] + H2O [cytosol] => ADP [cytosol] + (enterobacterial common antigen)x4 core oligosaccharide lipid A [extracellular space] + H+ [cytosol] + Phosphate [cytosol]
   Genes: lptG and lptF and lptC and lptB and lptA and lptD and lptE

8. Lipid A core kinase (periplasm)
   Core oligosaccharide lipid A + Undecaprenyl diphosphate => Core oligosaccharide lipid A diphosphate + Undecaprenyl phosphate  (periplasm)
   Genes: lpxT

9. Core oligosaccharide lipid A diphosphate transport via ABC system (periplasm to extracellular)
   ATP [cytosol] + Core oligosaccharide lipid A diphosphate [periplasm] + H2O [cytosol] => ADP [cytosol] + Core oligosaccharide lipid A diphosphate [extracellular space] + H+ [cytosol] + Phosphate [cytosol]
   Genes: lptG and lptF and lptC and lptB and lptA and lptD and lptE

10. Undecaprenyl phosphate transport (cytoplasm to periplasm)
   Undecaprenyl phosphate [periplasm] => Undecaprenyl phosphate [cytosol]

11. Undecaprenyl phosphate-L-Ara4FN transferase
   Undecaprenyl phosphate + Uridine 5''-diphospho-{beta}-4-deoxy-4-formamido-L-arabinose => Undecaprenyl phosphate-4-amino-4-formyl-L-arabinose + UDP  (cytosol)
   Genes: arnC

12. Undecaprenyl phosphate-L-Ara4FN formylase
   H2O + Undecaprenyl phosphate-4-amino-4-formyl-L-arabinose => Formate + Undecaprenyl phosphate-4-amino-4-deoxy-L-arabinose  (cytosol)
   Genes: arnD

13. Transport (cytoplasm to periplasm)
   Undecaprenyl phosphate-4-amino-4-deoxy-L-arabinose [cytosol] => Undecaprenyl phosphate-4-amino-4-deoxy-L-arabinose [periplasm]
   Genes: arnF and arnE

14. 4-amino-4-deoxy-L-arabinotransferase (LPS lipid A modification, periplasmic face of membrane))
   Core oligosaccharide lipid A + Undecaprenyl phosphate-4-amino-4-deoxy-L-arabinose => 4-Amino-4-deoxy-L-arabinose modified core oligosaccharide lipid A + Undecaprenyl phosphate  (periplasm)
   Genes: arnT

15. Arabinose modified core oligosaccharide lipid A transport via ABC system (periplasm to extracellular)
   4-Amino-4-deoxy-L-arabinose modified core oligosaccharide lipid A [periplasm] + ATP [cytosol] + H2O [cytosol] => 4-Amino-4-deoxy-L-arabinose modified core oligosaccharide lipid A [extracellular space] + ADP [cytosol] + H+ [cytosol] + Phosphate [cytosol]
   Genes: lptG and lptF and lptC and lptB and lptA and lptD and lptE

16. KDO(2)-lipid IV A transport via ABC system (periplasm to extracellular)
   ATP [cytosol] + H2O [cytosol] + KDO(2)-lipid IV(A) [periplasm] => ADP [cytosol] + H+ [cytosol] + KDO(2)-lipid IV(A) [extracellular space] + Phosphate [cytosol]
   Genes: lptG and lptF and lptC and lptB and lptA and lptD and lptE

17. 3-deoxy -D-manno-octulosonic -acid 8-phosphate synthase, EC 2.5.1.55
   D-Arabinose 5-phosphate + H2O + Phosphoenolpyruvate => 3-Deoxy-D-manno-octulosonate 8-phosphate + Phosphate  (cytosol)
   Genes: kdsA

18. 3-deoxy-manno-octulosonate-8-phosphatase, EC 3.1.3.45
   H2O + 3-Deoxy-D-manno-octulosonate 8-phosphate => 3-Deoxy-D-manno-2-octulosonate + Phosphate  (cytosol)
   Genes: kdsC

19. 3-deoxy-manno-octulosonate cytidylyltransferase, EC 2.7.7.38
   CTP + 3-Deoxy-D-manno-2-octulosonate => CMP-3-deoxy-D-manno-octulosonate + Diphosphate  (cytosol)
   Genes: kdsB

20. 3-deoxy-D-manno-octulosonic acid transferase, EC 2.4.99.12
   CMP-3-deoxy-D-manno-octulosonate + 2,3,2'3'-Tetrakis(beta-hydroxymyristoyl)-D-glucosaminyl-1,6-beta-D-glucosamine 1,4'-bisphosphate => CMP + H+ + KDO-lipid IV(A)  (cytosol)
   Genes: waaA

21. 3-deoxy-D-manno-octulosonic acid transferase, EC 2.4.99.13
   CMP-3-deoxy-D-manno-octulosonate + KDO-lipid IV(A) => CMP + H+ + KDO(2)-lipid IV(A)  (cytosol)
   Genes: waaA

22. Endotoxin Synthesis (lauroyl transferase), EC 2.3.1.241
   Dodecanoyl-ACP (n-C12:0ACP) + KDO(2)-lipid IV(A) => Acyl carrier protein + KDO(2)-lipid IV(A) with laurate  (cytosol)
   Genes: lpxL

23. UDP-N-acetylglucosamine acyltransferase, EC 2.3.1.129
   (R)-3-Hydroxytetradecanoyl-[acyl-carrier protein] + UDP-N-acetyl-D-glucosamine <=> Acyl carrier protein + UDP-3-O-(3-hydroxytetradecanoyl)-N-acetylglucosamine  (cytosol)
   Genes: acpP and lpxA

24. UDP-3-O-acetylglucosamine deacetylase, EC 3.5.1.108
   H2O + UDP-3-O-(3-hydroxytetradecanoyl)-N-acetylglucosamine => Acetate + UDP-3-O-(3-hydroxytetradecanoyl)-D-glucosamine  (cytosol)
   Genes: lpxC

25. UDP-3-O-(3-hydroxymyristoyl)glucosamine acyltransferase, EC 2.3.1.191
   (R)-3-Hydroxytetradecanoyl-[acyl-carrier protein] + UDP-3-O-(3-hydroxytetradecanoyl)-D-glucosamine => Acyl carrier protein + H+ + UDP-2,3-bis(3-hydroxytetradecanoyl)glucosamine  (cytosol)
   Genes: lpxD

26. Lipid A disaccaride synthase, EC 2.4.1.182
   2,3-Bis(3-hydroxytetradecanoyl)-beta-D-glucosaminyl 1-phosphate + UDP-2,3-bis(3-hydroxytetradecanoyl)glucosamine => H+ + Lipid A Disaccharide + UDP  (cytosol)
   Genes: lpxB

27. Tetraacyldisaccharide 4'kinase, EC 2.7.1.130
   ATP + Lipid A Disaccharide => ADP + H+ + 2,3,2'3'-Tetrakis(beta-hydroxymyristoyl)-D-glucosaminyl-1,6-beta-D-glucosamine 1,4'-bisphosphate  (cytosol)
   Genes: lpxK

28. UDP-sugar hydrolase, EC 3.6.1.54
   H2O + UDP-2,3-bis(3-hydroxytetradecanoyl)glucosamine => 2 H+ + 2,3-Bis(3-hydroxytetradecanoyl)-beta-D-glucosaminyl 1-phosphate + UMP  (cytosol)
   Genes: lpxH

29. Endotoxin Synthesis (myristoyl transferase), EC 2.3.1.243
   KDO(2)-lipid IV(A) with laurate + Myristoyl-ACP (n-C14:0ACP) => Acyl carrier protein + KDO(2)-lipid (A)  (cytosol)
   Genes: lpxM

30. Heptosyltransferase I (LPS core synthesis), EC 2.4
   ADP-L-glycero-D-manno-heptose + KDO(2)-lipid (A) => ADP + H+ + Heptosyl-kdo2-lipidA  (cytosol)
   Genes: waaC

31. Heptosyltransferase II (LPS core synthesis), EC 2
   ADP-L-glycero-D-manno-heptose + Heptosyl-kdo2-lipidA => ADP + H+ + Heptosyl-heptosyl-kdo2-lipidA  (cytosol)
   Genes: waaF

32. LPS heptose kinase I (LPS core synthesis)
   ATP + Heptosyl-heptosyl-kdo2-lipidA => ADP + H+ + Phospho-heptosyl-heptosyl-kdo2-lipidA  (cytosol)
   Genes: waaP

33. Heptosyltransferase III (LPS core synthesis)
   ADP-L-glycero-D-manno-heptose + Phospho-heptosyl-heptosyl-kdo2-lipidA => ADP + H+ + Heptosyl-phospho-heptosyl-heptosyl-kdo2-lipidA  (cytosol)
   Genes: waaQ

34. LPS heptose kinase II (LPS core synthesis)
   ATP + Heptosyl-phospho-heptosyl-heptosyl-kdo2-lipidA => ADP + H+ + Phospho-heptosyl-phospho-heptosyl-heptosyl-kdo2-lipidA  (cytosol)
   Genes: waaY

35. 3-deoxy-D-manno-octulosonic acid transferase III (LPS core biosynthesis)
   CMP-3-deoxy-D-manno-octulosonate + Phospho-heptosyl-phospho-heptosyl-heptosyl-kdo2-lipidA => CMP + H+ + Kdo-phospho-heptosyl-phospho-heptosyl-heptosyl-kdo2-lipidA  (cytosol)
   Genes: waaZ

36. Rhamnosyltransferase I (LPS core biosynthesis)
   DTDP-L-rhamnose + Kdo-phospho-heptosyl-phospho-heptosyl-heptosyl-kdo2-lipidA => DTDP + H+ + Inner core oligosaccharide lipid A (E coli)  (cytosol)
   Genes: waaS

37. Glucosyltransferase I (LPS core synthesis)
   Inner core oligosaccharide lipid A (E coli) + UDPglucose => Glucosyl-inner core oligosaccharide lipid A + H+ + UDP  (cytosol)
   Genes: waaG

38. Galactosyltransferase I (LPS core synthesis)
   Glucosyl-inner core oligosaccharide lipid A + UDPglucose => Galactosyl-glucosyl-inner core oligosaccharide lipid A + H+ + UDP  (cytosol)
   Genes: waaB

39. Glucosyltransferase II (LPS core synthesis)
   Galactosyl-glucosyl-inner core oligosaccharide lipid A + UDPglucose => Glucosyl-galactosyl-glucosyl-inner core oligosaccharide lipid A + H+ + UDP  (cytosol)
   Genes: waaO

40. Glucosyltransferase III (LPS core synthesis)
   Glucosyl-galactosyl-glucosyl-inner core oligosaccharide lipid A + UDPglucose => Glucosyl-glucosyl-galactosyl-glucosyl-inner core oligosaccharide lipid A + H+ + UDP  (cytosol)
   Genes: waaJ

41. Heptosyltransferase IV (LPS core synthesis), EC 2.4.1.56
   ADP-L-glycero-D-manno-heptose + Glucosyl-glucosyl-galactosyl-glucosyl-inner core oligosaccharide lipid A => ADP + Core oligosaccharide lipid A + H+  (cytosol)
   Genes: waaU

42. Core oligosaccharide lipid A transport via ABC system (periplasm)
   ATP [cytosol] + Core oligosaccharide lipid A [cytosol] + H2O [cytosol] => ADP [cytosol] + Core oligosaccharide lipid A [periplasm] + H+ [cytosol] + Phosphate [cytosol]
   Genes: msbA

43. Core oligosaccharide lipid A transport via ABC system (periplasm to extracellular)
   ATP [cytosol] + Core oligosaccharide lipid A [periplasm] + H2O [cytosol] => ADP [cytosol] + Core oligosaccharide lipid A [extracellular space] + H+ [cytosol] + Phosphate [cytosol]
   Genes: lptE and lptA and lptG and lptB and lptC and lptD and lptF

44. Core oligosaccharide lipid A:hexadecanoate transferase (n-C16:0) (extracellular membrane)
   Core oligosaccharide lipid A + H+ + Hexadecanoate (n-C16:0) => H2O + Hepta-acylated core oligosaccharide lipid A (E. coli)  (extracellular space)
   Genes: pagP

45. O16 anitgen (x4) ligase (periplasm)
   Core oligosaccharide lipid A + (O16 antigen)x4 undecaprenyl diphosphate => H+ + (O16 antigen)x4 core oligosaccharide lipid A + Undecaprenyl diphosphate  (periplasm)
   Genes: waaL

46. O16 antigen (x4) core oligosaccharide lipid A transport via ABC system (periplasm to extracellular)
   ATP [cytosol] + H2O [cytosol] + (O16 antigen)x4 core oligosaccharide lipid A [periplasm] => ADP [cytosol] + H+ [cytosol] + (O16 antigen)x4 core oligosaccharide lipid A [extracellular space] + Phosphate [cytosol]
   Genes: lptG and lptF and lptC and lptB and lptA and lptD and lptE

47. Lipid A transport via ABC system (periplasm)
   ATP [cytosol] + H2O [cytosol] + KDO(2)-lipid (A) [cytosol] => ADP [cytosol] + H+ [cytosol] + KDO(2)-lipid (A) [periplasm] + Phosphate [cytosol]
   Genes: msbA

48. Lipid A transport via ABC system (periplasm to extracellular)
   ATP [cytosol] + H2O [cytosol] + KDO(2)-lipid (A) [periplasm] => ADP [cytosol] + H+ [cytosol] + KDO(2)-lipid (A) [extracellular space] + Phosphate [cytosol]
   Genes: lptG and lptF and lptC and lptB and lptA and lptD and lptE

49. Lipid A:hexadecanoate transferase (n-C16:0) (extracellular membrane)
   H+ + Hexadecanoate (n-C16:0) + KDO(2)-lipid (A) => H2O + Hepta-acylated KDO(2)-lipid (A)  (extracellular space)
   Genes: pagP

50. Phosphoethanolamine transferase (c-C16:1)
   KDO(2)-lipid (A) + Phosphatidylethanolamine (dihexadec-9enoyl, n-C16:1) => 1,2-Diacyl-sn-glycerol (dihexadec-9-enoyl, n-C16:1) + Phosphoethanolamine KDO(2)-lipid (A)  (periplasm)
   Genes: eptB

51. Phosphoethanolamine lipid A transport via ABC system (periplasm to extracellular)
   ATP [cytosol] + Phosphoethanolamine KDO(2)-lipid (A) [periplasm] + H2O [cytosol] => ADP [cytosol] + Phosphoethanolamine KDO(2)-lipid (A) [extracellular space] + H+ [cytosol] + Phosphate [cytosol]
   Genes: lptG and lptF and lptC and lptB and lptA and lptD and lptE

52. Phosphoethanolamine transferase (c-C16:1)
   KDO(2)-lipid (A) + Phosphatidylethanolamine (dioctadec-11-enoyl, n-C18:1) => 1,2-Diacyl-sn-glycerol (dioctadec-11-enoyl, n-C18:1) + Phosphoethanolamine KDO(2)-lipid (A)  (periplasm)
   Genes: eptB

53. Endotoxin Synthesis (palmitoleoyl ACP)
   Cis-hexadec-9-enoyl-[acyl-carrier protein] (n-C16:1) + KDO(2)-lipid IV(A) => Acyl carrier protein + KDO(2)-lipid IV(A) with palmitoleoyl  (cytosol)
   Genes: lpxP

54. Endotoxin Synthesis (myristoyl transferase)
   KDO(2)-lipid IV(A) with palmitoleoyl + Myristoyl-ACP (n-C14:0ACP) => Acyl carrier protein + Cold adapted KDO(2)-lipid (A)  (cytosol)
   Genes: lpxM

55. Lipid (cold) A transport via ABC system (periplasm)
   ATP [cytosol] + H2O [cytosol] + Cold adapted KDO(2)-lipid (A) [cytosol] => ADP [cytosol] + H+ [cytosol] + Cold adapted KDO(2)-lipid (A) [periplasm] + Phosphate [cytosol]
   Genes: msbA

56. Cold lipid A transport via ABC system (periplasm to extracellular)
   ATP [cytosol] + H2O [cytosol] + Cold adapted KDO(2)-lipid (A) [periplasm] => ADP [cytosol] + H+ [cytosol] + Cold adapted KDO(2)-lipid (A) [extracellular space] + Phosphate [cytosol]
   Genes: lptG and lptF and lptC and lptB and lptA and lptD and lptE

57. Rhamanosyl-N-acetylglucosamyl-undecaprenyl diphosphate O-acetyltransferase (LPS O16 antigen biosynthesis)
   Acetyl-CoA + Rhamanosyl-N-acetylglucosamyl-undecaprenyl diphosphate => O-acetyl-rhamanosyl-N-acetylglucosamyl-undecaprenyl diphosphate + Coenzyme A  (cytosol)
   Genes: wbbJ

58. Glucosyltransferase I (LPS O16 antigen biosynthesis)
   O-acetyl-rhamanosyl-N-acetylglucosamyl-undecaprenyl diphosphate + UDPglucose => Glucosyl-O-acetyl-rhamanosyl-N-acetylglucosamyl-undecaprenyl diphosphate + H+ + UDP  (cytosol)
   Genes: wbbK

59. Galactofuranosyltransferase (LPS O16 antigen biosynthesis)
   Glucosyl-O-acetyl-rhamanosyl-N-acetylglucosamyl-undecaprenyl diphosphate + UDP-D-galacto-1,4-furanose => Galactofuranosyl-glucosyl-O-acetyl-rhamanosyl-N-acetylglucosamyl-undecaprenyl diphosphate + H+ + UDP  (cytosol)
   Genes: wbbI

60. Glucosyltransferase II (LPS O16 antigen biosynthesis)
   Galactofuranosyl-glucosyl-O-acetyl-rhamanosyl-N-acetylglucosamyl-undecaprenyl diphosphate + UDPglucose => H+ + O16 antigen undecaprenyl diphosphate + UDP  (cytosol)

61. O16 antigen (flippase, cytoplasm to periplasm)
   O16 antigen undecaprenyl diphosphate [cytosol] => O16 antigen undecaprenyl diphosphate [periplasm]
   Genes: rfbX

62. O16 antigen polymerase (periplasm)
   2 O16 antigen undecaprenyl diphosphate => H+ + (O16 antigen)x2 undecaprenyl diphosphate + Undecaprenyl diphosphate  (periplasm)
   Genes: wzzB and wbbH

63. O16 antigen polymerase (periplasm)
   (O16 antigen)x2 undecaprenyl diphosphate + O16 antigen undecaprenyl diphosphate => H+ + (O16 antigen)x3 undecaprenyl diphosphate + Undecaprenyl diphosphate  (periplasm)
   Genes: wzzB and wbbH

64. O16 antigen polymerase (periplasm)
   (O16 antigen)x3 undecaprenyl diphosphate + O16 antigen undecaprenyl diphosphate => H+ + (O16 antigen)x4 undecaprenyl diphosphate + Undecaprenyl diphosphate  (periplasm)
   Genes: wzzB and wbbH

65. Sedoheptulose 7-phosphate isomerase, EC 5.3.1.28
   Sedoheptulose 7-phosphate => D-Glycero-D-manno-heptose 7-phosphate  (cytosol)
   Genes: gmhA

66. D-glycero-D-manno-heptose 7-phosphate kinase
   ATP + D-Glycero-D-manno-heptose 7-phosphate => ADP + D-Glycero-D-manno-heptose 1,7-bisphosphate + H+  (cytosol)
   Genes: hldE

67. D-glycero-D-manno-heptose 1,7-bisphosphate phosphatase
   D-Glycero-D-manno-heptose 1,7-bisphosphate + H2O => D-Glycero-D-manno-heptose 1-phosphate + Phosphate  (cytosol)
   Genes: gmhB

68. D-glycero-D-manno-hepose 1-phosphate adenyltransferase, EC 2.7.7.70
   ATP + D-Glycero-D-manno-heptose 1-phosphate + H+ => ADP-D-glycero-D-manno-heptose + Diphosphate  (cytosol)
   Genes: hldE

69. ADP-D-glycero-D-manno-heptose epimerase, EC 5.1.3.20
   ADP-D-glycero-D-manno-heptose => ADP-L-glycero-D-manno-heptose  (cytosol)
   Genes: rfaD

70. UDP-glucuronate C-4'' decarboxylase, EC 1.1.1.305
   Nicotinamide adenine dinucleotide + UDP-D-glucuronate => CO2 + Nicotinamide adenine dinucleotide - reduced + UDP-4-keto-pyranose  (cytosol)
   Genes: arnA

71. UDP-4''-ketopentose:UDP-4-amino-4-deoxy-L-arabinose aminotransferase, EC 2.6.1.87
   L-Glutamate + UDP-4-keto-pyranose <=> 2-Oxoglutarate + Uridine 5''-diphospho-{beta}-4-deoxy-4-amino-L-arabinose  (cytosol)
   Genes: arnB

72. UDP-L-Ara4N formyltransferase, EC 2.1.2.13
   10-Formyltetrahydrofolate + Uridine 5''-diphospho-{beta}-4-deoxy-4-amino-L-arabinose => H+ + 5,6,7,8-Tetrahydrofolate + Uridine 5''-diphospho-{beta}-4-deoxy-4-formamido-L-arabinose  (cytosol)
   Genes: arnA

Subsystem: Lipopolysaccharide Biosynthesis / Recycling